Path2Models BMID000000141482: Reactions with no subsystem (part 2 of 3)
Organism: Chlamydia trachomatis (strain L2c)
364 reactions and 152 genes.

reaction | equation | compartment | EC | gene rule | PMID
MNXR64075_i | H(+) + a cis,cis-delta11,23-3-oxo-C42:2-[acp] + NADPH <=> a cis,cis-delta11,23-3-hydroxyC42:2-[acp] + NADP(+) | intracellular | 1.1.1.100 | MetaCyc_GJU4_251_MONOMER | -
MNXR64058_i | H(+) + a cis,cis-delta5,17-3-oxo-C36:2-[acp] + NADPH <=> a cis,cis-delta5,17-3-hydroxyC36:2[acp] + NADP(+) | intracellular | 1.1.1.100 | MetaCyc_GJU4_251_MONOMER | -
MNXR64025_i | H(+) + a cis,cis-delta17,35-3-oxo-C54:2-[acp] + NADPH <=> a cis,cis-delta17,35-3-hydroxyC54:2-[acp] + NADP(+) | intracellular | 1.1.1.100 | MetaCyc_GJU4_251_MONOMER | -
MNXR64037_i | H(+) + a cis,cis-delta9,21-3-oxo-C40:2-[acp] + NADPH <=> a cis,cis-delta9,21-3-hydroxyC40:2-[acp] + NADP(+) | intracellular | 1.1.1.100 | MetaCyc_GJU4_251_MONOMER | -
MNXR64011_i | H(+) + a cis,cis-delta13,31-3-oxo-C50:2-[acp] + NADPH <=> a cis,cis-delta13,31-3-hydroxy C50:2-[acp] + NADP(+) | intracellular | 1.1.1.100 | MetaCyc_GJU4_251_MONOMER | -
MNXR64052_i | H(+) + a cis-delta7-3-oxo-C26:1-[acp] + NADPH <=> a cis-delta7-3-hydroxyC26:1-[acp] + NADP(+) | intracellular | 1.1.1.100 | MetaCyc_GJU4_251_MONOMER | -
MNXR64073_i | H(+) + a cis,cis-delta9,27-3-oxo-C46:2-[acp] + NADPH <=> a cis,cis-delta9,27-3-hydroxyC46:2-[acp] + NADP(+) | intracellular | 1.1.1.100 | MetaCyc_GJU4_251_MONOMER | -
MNXR64065_i | H(+) + a cis,cis-delta15,27-3-oxo-C46:2-[acp] + NADPH <=> a cis,cis-delta15,27-3-hydroxyC46:2-[acp] + NADP(+) | intracellular | 1.1.1.100 | MetaCyc_GJU4_251_MONOMER | -
MNXR64059_i | H(+) + a cis,cis-delta19,37-3-oxo-C56:2-[acp] + NADPH <=> a cis,cis-delta19,37-3-hydroxy-C56:2-[acp] + NADP(+) | intracellular | 1.1.1.100 | MetaCyc_GJU4_251_MONOMER | -
MNXR64051_i | H(+) + a cis-delta15-3-oxo-C34:1-[acp] + NADPH <=> a cis-delta15-3-hydroxyC34:1-[acp] + NADP(+) | intracellular | 1.1.1.100 | MetaCyc_GJU4_251_MONOMER | -
MNXR64039_i | H(+) + a cis-delta13-3-oxo-C32:1-[acp] + NADPH <=> a cis-delta13-3-hydroxyC32:1-[acp] + NADP(+) | intracellular | 1.1.1.100 | MetaCyc_GJU4_251_MONOMER | -
MNXR23888_i | H(+) + a 3-oxo-petroslinoyl-[acp] + NADPH <=> a (R)-3-hydroxypetroselinoyl-[acp] + NADP(+) | intracellular | 1.1.1.100 | MetaCyc_GJU4_251_MONOMER | -
MNXR23889_i | a petrosel-2-enoyl-[acp] + H2O <=> a (R)-3-hydroxypetroselinoyl-[acp] | intracellular | 4.2.1.- | - | -
MNXR21506_i | H(+) + a 3-oxo-glutaryl-[acp] methyl ester + NADPH <=> a 3R-hydroxyglutaryl-[acp] methyl ester + NADP(+) | intracellular | 1.1.1.100 | - | -
MNXR21507_i | a 3R-hydroxyglutaryl-[acp] methyl ester <=> an enoylglutaryl-[acp] methyl ester + H2O | intracellular | 4.2.1.59 | - | -
MNXR23882_i | H(+) + NADPH + a 3-oxo-palmitoyl-[acp] <=> an (R)-3-hydroxypalmitoyl-[acp] + NADP(+) | intracellular | 1.1.1.100 | MetaCyc_GJU4_251_MONOMER or MetaCyc_GJU4_863_MONOMER | -
MNXR20008_i | H2O + a trans hexadecenoyl-[acp] <=> an (R)-3-hydroxypalmitoyl-[acp] | intracellular | 4.2.1.59 | MetaCyc_GJU4_863_MONOMER | -
MNXR23866_i | H(+) + NADPH + a trans hex-2-enoyl-[acp] <=> NADP(+) + a hexanoyl-[acp] | intracellular | 1.3.1.39 | MetaCyc_GJU4_863_MONOMER | -
MNXR63793_i | H(+) + a hexanoyl-[acp] + malonyl-CoA <=> CoA + CO(2) + a 3-oxo-octanoyl-[acp] | intracellular | 2.3.1.41 | MetaCyc_GJU4_863_MONOMER | -
MNXR23868_i | H(+) + NADPH + a 3-oxo-octanoyl-[acp] <=> a (R)-3-hydroxyoctanoyl-[acp] + NADP(+) | intracellular | 1.1.1.100 | MetaCyc_GJU4_251_MONOMER or MetaCyc_GJU4_863_MONOMER | -
MNXR20007_i | H2O + a trans oct-2-enoyl-[acp] <=> a (R)-3-hydroxyoctanoyl-[acp] | intracellular | 4.2.1.59 | MetaCyc_GJU4_863_MONOMER | -
MNXR23876_i | H(+) + NADPH + a trans dodec-2-enoyl-[acp] <=> NADP(+) + a dodecanoyl-[acp] | intracellular | 1.3.1.39 | - | -
MNXR63796_i | H(+) + a dodecanoyl-[acp] + malonyl-CoA <=> CoA + CO(2) + a 3-oxo-myristoyl-[acp] | intracellular | 2.3.1.41 | MetaCyc_GJU4_863_MONOMER | -
MNXR63792_i | H(+) + a butyryl-[acp] + malonyl-CoA <=> CoA + CO(2) + a 3-oxo-hexanoyl-[acp] | intracellular | 2.3.1.41 | MetaCyc_GJU4_863_MONOMER | -
MNXR23864_i | H(+) + NADPH + a 3-oxo-hexanoyl-[acp] <=> an (R)-3-hydroxyhexanoyl-[acp] + NADP(+) | intracellular | 1.1.1.100 | MetaCyc_GJU4_251_MONOMER or MetaCyc_GJU4_863_MONOMER | -
MNXR23865_i | H2O + a trans hex-2-enoyl-[acp] <=> an (R)-3-hydroxyhexanoyl-[acp] | intracellular | 4.2.1.59 | - | -
MNXR62742_i | H(+) + NADPH + a 3-oxo-docosapentaenoyl [acp] <=> NADP(+) + 3R-hydroxy-docosapentaenoyl [acp] | intracellular | 1.1.1.100 | MetaCyc_GJU4_251_MONOMER or MetaCyc_GJU4_863_MONOMER | -
MNXR23883_i | H(+) + NADPH + a trans hexadecenoyl-[acp] <=> a palmitoyl-[acp] + NADP(+) | intracellular | 1.3.1.39 | - | -
RXN3O-1803 | a palmitoyl-[acp] + a malonyl-[acp] <=> a 3-oxo-stearoyl-[acp] + CO(2) + holo-[acyl-carrier protein] | intracellular | - | - | -
MNXR36778_i | a 3-oxo-cis-vaccenoyl-[acp] + CO(2) + holo-[acyl-carrier protein] <=> a palmitoleoyl-[acp] + a malonyl-[acp] | intracellular | 2.3.1.179 | - | -
MNXR24531_i | CoA + CO(2) + a 3-oxo-behenoyl-[acp] <=> icosanoyl-CoA(4-) + a malonyl-[acp] | intracellular | 2.3.1.41 | MetaCyc_GJU4_253_MONOMER or MetaCyc_GJU4_819_MONOMER | -
MNXR37885_i | CO(2) + a 3-oxo-palmitoyl-[acp] + holo-[acyl-carrier protein] <=> a myristoyl-[acp] + a malonyl-[acp] | intracellular | 2.3.1.41 | - | -
MNXR23880_i | H(+) + NADPH + a trans tetradec-2-enoyl-[acp] <=> NADP(+) + a myristoyl-[acp] | intracellular | 1.3.1.39 | - | -
MNXR63797_i | H(+) + a myristoyl-[acp] + malonyl-CoA <=> CoA + CO(2) + a 3-oxo-palmitoyl-[acp] | intracellular | 2.3.1.41 | MetaCyc_GJU4_863_MONOMER | -
MNXR63794_i | H(+) + an octanoyl-[acp] + malonyl-CoA <=> CoA + CO(2) + a 3-oxo-decanoyl-[acp] | intracellular | 2.3.1.41 | MetaCyc_GJU4_863_MONOMER | -
MNXR23871_i | H(+) + NADPH + a 3-oxo-decanoyl-[acp] <=> NADP(+) + an (R)-3-hydroxydecanoyl-[acp] | intracellular | 1.1.1.100 | MetaCyc_GJU4_251_MONOMER or MetaCyc_GJU4_863_MONOMER | -
MNXR20342_i | H2O + a trans-Δ2-decenoyl-[acp] <=> an (R)-3-hydroxydecanoyl-[acp] | intracellular | 4.2.1.59 | MetaCyc_GJU4_863_MONOMER | -
MNXR23861_i | H(+) + NADPH + an acetoacetyl-[acp] <=> NADP(+) + a (R)-3-hydroxybutanoyl-[acp] | intracellular | 1.1.1.100 | MetaCyc_GJU4_251_MONOMER or MetaCyc_GJU4_863_MONOMER | -
MNXR20006_i | H2O + a crotonyl-[acp] <=> a (R)-3-hydroxybutanoyl-[acp] | intracellular | 4.2.1.59 | - | -
MNXR23862_i | H(+) + NADPH + a crotonyl-[acp] <=> NADP(+) + a butyryl-[acp] | intracellular | 1.3.1.39 | MetaCyc_GJU4_863_MONOMER | -
MNXR37880_i | CO(2) + a 3-oxo-hexanoyl-[acp] + holo-[acyl-carrier protein] <=> a butyryl-[acp] + a malonyl-[acp] | intracellular | 2.3.1.41 | - | -
MNXR23948_i | H(+) + NADH(2-) + a crotonyl-[acp] <=> a butyryl-[acp] + NAD(+) | intracellular | 1.3.1.9 | - | -
MNXR55548_i: Dihydrolipoamide:NAD+ oxidoreductase | H(+) + NADH(2-) + lipoamide <=> (R)-dihydrolipoamide + NAD(+) | intracellular | 1.8.1.4 | MetaCyc_GJU4_588_MONOMER | -
MNXR20330_i | H(+) + NADH(2-) + a trans-2-enoyl-[acyl-carrier protein] <=> a 2,3,4-saturated fatty acyl-[acp] + NAD(+) | intracellular | 1.3.1.9 | - | -
MNXR23954_i | H(+) + NADH(2-) + a trans hexadecenoyl-[acp] <=> a palmitoyl-[acp] + NAD(+) | intracellular | 1.3.1.9 | - | -
MNXR37887_i | H2O + a palmitoyl-[acp] <=> H(+) + palmitate + holo-[acyl-carrier protein] | intracellular | 3.1.2.14 | - | -
MNXR63989_i | an octanoyl-[acp] + lipoylprotein <=> a [lipoyl-carrier protein] N6-octanoyl-L-lysine + holo-[acyl-carrier protein] | intracellular | 2.3.1.181 | - | -
MNXR63877_i | ATP + octanoate + lipoylprotein <=> diphosphate(3-) + AMP + a [lipoyl-carrier protein] N6-octanoyl-L-lysine | intracellular | - | - | -
MNXR63990_i | 2 5'-deoxyadenosine + 2 L-methionine zwitterion + a [lipoyl-carrier protein] N6-lipoyl-L-lysine <=> 2 S-adenosyl-L-methionine + a [lipoyl-carrier protein] N6-octanoyl-L-lysine + 2 hydrogen sulfide | intracellular | 2.8.1.8 | MetaCyc_GJU4_589_MONOMER | -
MNXR710_i | H(+) + S-adenosyl-L-homocysteine + menaquinol-8 <=> S-adenosyl-L-methionine + 2-demethylmenaquinol-8 | intracellular | 2.1.1.163 | MetaCyc_GJU4_454_MONOMER | -
MNXR59168_i: S-adenosyl-L-methionine:tRNA 5-methylaminomethyl-2-thiouridine methyltransferase | H(+) + S-adenosyl-L-homocysteine + tRNA containing 5-methylaminomethyl-2-thiouridylate <=> S-adenosyl-L-methionine + a tRNA containing 5-aminomethyl-2-thiouridine | intracellular | 2.1.1.61 | MetaCyc_GJU4_301_MONOMER | -
MNXR62389_i | S-adenosyl-L-homocysteine + malonyl-CoA methyl ester <=> S-adenosyl-L-methionine + malonyl-CoA | intracellular | 2.1.1.197 | - | -
MNXR24845_i | S-adenosyl-L-homocysteine + N7-methylguanine46 in tRNA <=> guanine46 in tRNA + S-adenosyl-L-methionine | intracellular | 2.1.1.33 | MetaCyc_GJU4_882_MONOMER | -
MNXR57541_i | H(+) + S-adenosyl-L-homocysteine + N1-methylguanine9 in tRNA <=> guanine9 in tRNA + S-adenosyl-L-methionine | intracellular | 2.1.1.221 | MetaCyc_GJU4_28_MONOMER | -
MNXR57540_i | H(+) + S-adenosyl-L-homocysteine + N1-methylguanine37 in tRNA <=> guanine37 in tRNA + S-adenosyl-L-methionine | intracellular | 2.1.1.228 | MetaCyc_GJU4_28_MONOMER | -
MNXR1632_i | H(+) + S-adenosyl-L-homocysteine + ubiquinol-8 <=> S-adenosyl-L-methionine + 3-demethylubiquinol-8 | intracellular | 2.1.1.64 | - | -
MNXR63932_i | H(+) + a 1,2-diacylglycerol-3-phosphate + CTP(3-) <=> diphosphate(3-) + a CDP-2,3,4-saturated-diacylglycerol | intracellular | 2.7.7.41 | MetaCyc_GJU4_478_MONOMER | -
MNXR63196_i | 2 H(+) + diphosphate(3-) + AMP + a [tRNAIle2]-2-lysidine34 <=> a [tRNAIle2]-cytidine34 + ATP + L-lysinium(1+) | intracellular | 6.3.4.19 | MetaCyc_GJU4_895_MONOMER | -
MNXR63715_i | 4-hydroxybenzoate + all-trans-Heptaprenyl diphosphate <=> diphosphate(3-) + 3-heptaprenyl-4-hydroxybenzoate | intracellular | 2.5.1.39 | MetaCyc_GJU4_230_MONOMER | -
MNXR56197_i | H(+) + diphosphate(3-) + 3-decaprenyl-4-hydroxybenzoate <=> 4-hydroxybenzoate + all-trans-decaprenyl diphosphate | intracellular | 2.5.1.39 | MetaCyc_GJU4_230_MONOMER | -
MNXR21421_i | 4-hydroxybenzoate + a polyisoprenyl diphosphate <=> diphosphate(3-) + a 4-hydroxy-3-polyprenylbenzoate | intracellular | 2.5.1.39 | MetaCyc_GJU4_230_MONOMER | -
MNXR4373_i: diphosphate phosphohydrolase | H(+) + 2 phosphate <=> diphosphate(3-) + H2O | intracellular | 3.6.1.1 | MetaCyc_GJU4_821_MONOMER | -
MNXR63935_i | Dimethylallyl diphosphate + polynucleotide <=> diphosphate(3-) + a tRNA containing N6-dimethylallyladenosine | intracellular | 2.5.1.75 | MetaCyc_GJU4_815_MONOMER | -
MNXR62071_i | ATP + messenger RNA <=> diphosphate(3-) + messenger RNA | intracellular | 2.7.7.19 | MetaCyc_GJU4_432_MONOMER or MetaCyc_GJU4_744_MONOMER | -
MNXR59141_i: Deoxynucleoside triphosphate:DNA deoxynucleotidyltransferase | 2'-deoxyribonucleoside triphosphate + DNA <=> diphosphate(3-) + DNA | intracellular | 2.7.7.31, 2.7.7.49, 2.7.7.7 | MetaCyc_GJU4_79_MONOMER or MetaCyc_GJU4_275_MONOMER or MetaCyc_GJU4_523_MONOMER or MetaCyc_GJU4_567_MONOMER or MetaCyc_GJU4_576_MONOMER | -
MNXR61655_i | H2O + a RNA-DNA hybrid <=> DNA + a nucleoside monophosphate | intracellular | 3.1.26.4 | MetaCyc_GJU4_30_MONOMER | -
MNXR37944_i | a tRNA precursor with a 5' extension and a long 3' trailer <=> a tRNA precursor with a 5' extension + a nucleoside monophosphate | intracellular | 3.1.13.1 | MetaCyc_GJU4_419_MONOMER | -
MNXR37999_i | ribonucleoside diphosphate + a tRNA precursor with a 5' extension <=> a tRNA precursor with a 5' extension and a short 3' extension + phosphate | intracellular | 2.7.7.56 | MetaCyc_GJU4_897_MONOMER | -
MNXR37998_i | a tRNA precursor with a 5' extension and a long 3' trailer <=> a tRNA precursor with a 5' extension and a short 3' extension + a nucleoside monophosphate | intracellular | 3.1.13.1 | MetaCyc_GJU4_366_MONOMER or MetaCyc_GJU4_419_MONOMER | -
MNXR38001_i | a tRNA precursor with a 5' extension and a short 3' extension <=> a tRNA precursor with a 5' extension + a nucleoside monophosphate | intracellular | 3.1.13.5 | - | -
MNXR24308_i | a tRNA precursor with a 5' extension <=> a single-stranded RNA + an uncharged tRNA | intracellular | 3.1.26.5 | MetaCyc_GJU4_366_MONOMER | -
MNXR19663_i | RNase III mRNA processing substrate <=> RNase III processing product mRNA + 2 a single-stranded RNA | intracellular | 3.1.26.3 | MetaCyc_GJU4_311_MONOMER or MetaCyc_GJU4_366_MONOMER | -
MNXR24321_i | RNase E mRNA processing substrate <=> RNase E processing product mRNA + a single-stranded RNA | intracellular | 3.1.26.12 | MetaCyc_GJU4_366_MONOMER or MetaCyc_GJU4_859_MONOMER | -
MNXR19661_i | RNase E degradation substrate mRNA <=> a single-stranded RNA | intracellular | 3.1.26.12 | MetaCyc_GJU4_366_MONOMER or MetaCyc_GJU4_859_MONOMER | -
MNXR24322_i | 5S rRNA + 2 a single-stranded RNA <=> 9S rRNA | intracellular | 3.1.26.12 | MetaCyc_GJU4_366_MONOMER or MetaCyc_GJU4_859_MONOMER | -
MNXR24323_i | RNase G degradation substrate mRNA <=> 2 a single-stranded RNA | intracellular | 3.1.26.12 | MetaCyc_GJU4_366_MONOMER or MetaCyc_GJU4_859_MONOMER | -
MNXR19665_i | a tRNA precursor with a 5' extension and a short 3' extension <=> a single-stranded RNA + a tRNA precursor with a short 3' extension | intracellular | 3.1.26.5 | MetaCyc_GJU4_366_MONOMER or MetaCyc_GJU4_833_MONOMER or MetaCyc_GJU4_834_MONOMER | -
MNXR38002_i | a tRNA precursor with a short 3' extension <=> an uncharged tRNA + a nucleoside monophosphate | intracellular | 3.1.13.5 | - | -
MNXR38000_i | ribonucleoside diphosphate + an uncharged tRNA <=> a tRNA precursor with a short 3' extension + phosphate | intracellular | 2.7.7.56 | MetaCyc_GJU4_897_MONOMER | -
MNXR38004_i | a nucleoside monophosphate <=> mutated tRNA | intracellular | 3.1.13.1 | MetaCyc_GJU4_419_MONOMER | -
MNXR36848_i | a nucleoside monophosphate <=> RNase II degradation substrate mRNA | intracellular | 3.1.13.1 | MetaCyc_GJU4_366_MONOMER or MetaCyc_GJU4_419_MONOMER | -
MNXR61637_i | H2O + single-stranded DNA <=> a single-stranded oligodeoxyribonucleotide + a nucleoside monophosphate | intracellular | 3.1.11.6 | MetaCyc_GJU4_347_MONOMER or MetaCyc_GJU4_348_MONOMER | -
MNXR36394_i: 5'-ribonucleotide phosphohydrolase | H2O + a nucleoside monophosphate <=> ribonucleoside + phosphate | intracellular | 3.1.3.31, 3.1.3.5 | MetaCyc_GJU4_229_MONOMER | -
MNXR24313_i | a polycistronic tRNA precursor <=> a tRNA precursor with a 5' extension and a short 3' extension + a polycistronic tRNA precursor | intracellular | 3.1.26.12 | MetaCyc_GJU4_366_MONOMER or MetaCyc_GJU4_859_MONOMER | -
MNXR24306_i | a polycistronic tRNA precursor <=> a polycistronic tRNA precursor + a tRNA precursor with a 5' extension and a long 3' trailer | intracellular | 3.1.26.12 | MetaCyc_GJU4_366_MONOMER or MetaCyc_GJU4_859_MONOMER | -
MNXR14612_i | diphosphate(3-) + RNA <=> RNA + ribonucleoside triphosphate | intracellular | 2.7.7.48, 2.7.7.6 | MetaCyc_GJU4_329_MONOMER or MetaCyc_GJU4_538_MONOMER | -
MNXR61660_i | RNA + H2O <=> a 3' phosphooligonucleotide + nucleoside 3'-phosphate | intracellular | 3.1.27.1, 3.1.27.5 | MetaCyc_GJU4_366_MONOMER | -
MNXR17217_i | RNA + ribonucleoside diphosphate <=> RNA + phosphate | intracellular | 2.7.7.56, 2.7.7.8 | MetaCyc_GJU4_897_MONOMER | -
MNXR8314_i: ATP:nucleoside-diphosphate phosphotransferase | H(+) + ATP + ribonucleoside diphosphate <=> ribonucleoside triphosphate + ADP | intracellular | 2.7.4.6 | MetaCyc_GJU4_531_MONOMER | -
MNXR24114_i | H(+) + an apo glycine-cleavage complex H protein + lipoate + ATP <=> diphosphate(3-) + AMP + a [glycine-cleavage complex H protein] N6-lipoyl-L-lysine | intracellular | 2.7.7.63 | MetaCyc_GJU4_299_MONOMER or MetaCyc_GJU4_530_MONOMER | -
MNXR62758_i | AMP + a [glycine-cleavage complex H protein] N6-lipoyl-L-lysine <=> an apo glycine-cleavage complex H protein + lipoyl-AMP(1-) | intracellular | 2.7.7.63 | MetaCyc_GJU4_299_MONOMER or MetaCyc_GJU4_530_MONOMER | -
MNXR63595_i | AMP + a [lipoyl-carrier protein] N6-lipoyl-L-lysine <=> lipoyl-AMP(1-) + lipoylprotein | intracellular | 2.7.7.63 | MetaCyc_GJU4_299_MONOMER or MetaCyc_GJU4_530_MONOMER | -
MNXR62751_i | H2O + a [lipoyl-carrier protein] N6-lipoyl-L-lysine <=> lipoate + lipoylprotein | intracellular | 3.5.1.- | - | -
MNXR62752_i | a [lipoyl-carrier protein] N6-lipoyl-L-lysine + glycine cleavage system lipoyl carrier <=> a [glycine-cleavage complex H protein] N6-lipoyl-L-lysine + lipoylprotein | intracellular | 2.3.1.200 | - | -
MNXR24017_i | diphosphate(3-) + a carboxy-adenylated-[ThiS sulfur-carrier protein] <=> a ThiS sulfur-carrier protein + ATP | intracellular | 2.7.7.73 | - | -
MNXR24802_i | 2-iminoacetate + 1-deoxy-D-xylulose 5-phosphate(2-) + a thiocarboxy-adenylated-[ThiS-Protein] <=> a ThiS sulfur-carrier protein + 2 H2O + (R,Z)- 2-(2-carboxy-4-methylthiazol-5(2H)-ylidene)ethyl phosphate | intracellular | 2.8.1.10 | - | -
MNXR20176_i | a biotinylated [BCCP monomer] + diphosphate(3-) + AMP <=> a [biotin-carboxyl-carrier protein monomer] + ATP + biotin | intracellular | 6.3.4.15 | - | -
MNXR37883_i | CO(2) + a 3-oxo-dodecanoyl-[acp] + holo-[acyl-carrier protein] <=> a decanoyl-[acp] + a malonyl-[acp] | intracellular | 2.3.1.41 | - | -
MNXR23872_i | H(+) + NADPH + a trans-Δ2-decenoyl-[acp] <=> NADP(+) + a decanoyl-[acp] | intracellular | 1.3.1.39 | - | -
MNXR23951_i | H(+) + NADH(2-) + a trans-Δ2-decenoyl-[acp] <=> a decanoyl-[acp] + NAD(+) | intracellular | 1.3.1.9 | - | -
MNXR23953_i | H(+) + NADH(2-) + a trans tetradec-2-enoyl-[acp] <=> a myristoyl-[acp] + NAD(+) | intracellular | 1.3.1.9 | - | -
MNXR23952_i | H(+) + NADH(2-) + a trans dodec-2-enoyl-[acp] <=> a dodecanoyl-[acp] + NAD(+) | intracellular | 1.3.1.9 | - | -
MNXR23950_i | H(+) + NADH(2-) + a trans oct-2-enoyl-[acp] <=> an octanoyl-[acp] + NAD(+) | intracellular | 1.3.1.9 | - | -
MNXR23869_i | H(+) + NADPH + a trans oct-2-enoyl-[acp] <=> NADP(+) + an octanoyl-[acp] | intracellular | 1.3.1.39 | - | -
MNXR37882_i | CO(2) + a 3-oxo-decanoyl-[acp] + holo-[acyl-carrier protein] <=> an octanoyl-[acp] + a malonyl-[acp] | intracellular | 2.3.1.41 | - | -
MNXR37881_i | CO(2) + a 3-oxo-octanoyl-[acp] + holo-[acyl-carrier protein] <=> a malonyl-[acp] + a hexanoyl-[acp] | intracellular | 2.3.1.41 | - | -
MNXR23949_i | H(+) + NADH(2-) + a trans hex-2-enoyl-[acp] <=> a hexanoyl-[acp] + NAD(+) | intracellular | 1.3.1.9 | - | -
MNXR22917_i | H(+) + NADH(2-) + a [2-oxoglutarate dehydrogenase E2 protein] N6-lipoyl-L-lysine <=> a [2-oxoglutarate dehydrogenase E2 protein] N6-dihydrolipoyl-L-lysine + NAD(+) | intracellular | 1.8.1.4 | MetaCyc_GJU4_57_MONOMER or MetaCyc_GJU4_588_MONOMER | -
MNXR22918_i | H(+) + NADH(2-) + an [apo BCAA dehydrogenase E2 protein] N6-lipoyl-L-lysine <=> an [apo BCAA dehydrogenase E2 protein] N6-dihydrolipoyl-L-lysine + NAD(+) | intracellular | 1.8.1.4 | MetaCyc_GJU4_360_MONOMER or MetaCyc_GJU4_588_MONOMER | -
MNXR61473_i | H(+) + NADH(2-) + a [lipoyl-carrier protein] N6-lipoyl-L-lysine <=> a [lipoyl-carrier protein] N6-dihydrolipoyl-L-lysine + NAD(+) | intracellular | 1.8.1.4 | MetaCyc_GJU4_588_MONOMER | -
MNXR3956_i: 3-methyl-2-oxobutanoate:NAD+ oxidoreductase (CoA-mehtylpropanoylating) | CoA + 3-methyl-2-oxobutanoate + NAD(+) <=> NADH(2-) + CO(2) + isobutyryl-CoA | intracellular | 1.2.1.25 | MetaCyc_GJU4_360_MONOMER | -
MNXR22349_i | NADH(2-) + H2O <=> (6R)-6beta-hydroxy-1,4,5,6-tetrahydronicotinamide adenine dinucleotide | intracellular | - | - | -
MNXR22348_i | NADH(2-) + H2O <=> (6S)-6beta-hydroxy-1,4,5,6-tetrahydronicotinamide adenine dinucleotide | intracellular | - | - | -
MNXR19616_i | H(+) + NADPH + a 3-oxoacyl-[acp] <=> NADP(+) + a (3R)-3-hydroxyacyl-[acyl-carrier protein] | intracellular | 1.1.1.100 | MetaCyc_GJU4_251_MONOMER or MetaCyc_GJU4_863_MONOMER | -
MNXR19611_i | H2O + a trans-2-enoyl-[acyl-carrier protein] <=> a (3R)-3-hydroxyacyl-[acyl-carrier protein] | intracellular | 4.2.1.59 | MetaCyc_GJU4_863_MONOMER | -
RXN3O-5293 | a stearoyl-[acp] + NADP(+) <=> a trans-octadec-2-enoyl-[acp] + NADPH + H(+) | intracellular | - | - | -
MNXR4893_i: superoxide:superoxide oxidoreductase | 2 H(+) + 2 superoxide <=> hydrogen peroxide + dioxygen | intracellular | 1.15.1.1 | MetaCyc_GJU4_308_MONOMER | -
RXN-13836 | a 7-hydroxy-long-chain acyl-[acp]: + a reduced flavodoxin + dioxygen <=> a 7,8-dihydroxy-long-chain acyl-[acp]: + an oxidized flavodoxin + H2O | intracellular | - | - | -
MNXR24365_i | H2O + dATP + an oxidized flavodoxin <=> ATP + a reduced flavodoxin | intracellular | - | - | -
MNXR63906_i | 4 H(+) + 2 H2O + 2 L-glutamine residue <=> 4 H(+) + 2 an ubiquinol + dioxygen | intracellular | 1.10.3.- | MetaCyc_GJU4_14_MONOMER or MetaCyc_GJU4_15_MONOMER | -
MNXR62587_i | 5 H(+) + 2 H2O + 2 L-glutamine residue <=> 5 H(+) + 2 an ubiquinol + dioxygen | intracellular | 1.10.3.10, 1.10.3.11 | MetaCyc_GJU4_14_MONOMER or MetaCyc_GJU4_15_MONOMER | -
MNXR64189_i | succinate(2-) + L-glutamine residue <=> an ubiquinol + fumarate(2-) | intracellular | 1.3.5.1 | MetaCyc_GJU4_622_MONOMER | -
MNXR52112_i | succinate(2-) + a menaquinone <=> a menaquinol + fumarate(2-) | intracellular | 1.3.5.4 | MetaCyc_GJU4_622_MONOMER | -
MNXR63934_i | protoporphyrinogen(2-) + 3 a menaquinone <=> 3 a menaquinol + Protoporphyrin | intracellular | 1.3.5.3 | - | -
MNXR64188_i | H(+) + CoA + succinate(2-) + GTP <=> GDP(2-) + phosphate + succinyl-CoA | intracellular | 6.2.1.4 | MetaCyc_GJU4_874_MONOMER or MetaCyc_GJU4_875_MONOMER | -
MNXR55661_i: Itaconate:CoA ligase (GDP-forming) | H(+) + CoA + itaconate(2-) + GTP <=> itaconyl-CoA(5-) + GDP(2-) + phosphate | intracellular | 6.2.1.4 | MetaCyc_GJU4_874_MONOMER or MetaCyc_GJU4_875_MONOMER | -
MNXR63988_i | H2O + dGDP + an oxidized NrdH glutaredoxin-like protein <=> GDP(2-) + a reduced NrdH glutaredoxin-like protein | intracellular | 1.17.4.- | - | -
MNXR63987_i | H2O + dADP + an oxidized NrdH glutaredoxin-like protein <=> ADP + a reduced NrdH glutaredoxin-like protein | intracellular | 1.17.4.- | - | -
MNXR24226_i | H(+) + NH4(+) <=> NH4(+) | intracellular | - | - | -
MNXR62931_i | H(+) + 2-iminoacetate + H2O <=> NH4(+) + glyoxylate | intracellular | 1.4.3.19 | - | -
MNXR37222_i | 4 H(+) + H2O + 4 porphobilinogen(1-) <=> 4 H(+) + 4 NH4(+) + hydroxymethylbilane | intracellular | 2.5.1.61 | MetaCyc_GJU4_313_MONOMER | -
MNXR61613_i | pyruvate + 3'-phospho-L-histidine <=> a [protein]-L-histidine + phosphoenolpyruvate | intracellular | 2.7.3.9 | MetaCyc_GJU4_355_MONOMER | -